# Microbial metabolism in diverse environments - Moraxella sp. FZFQ2102 (part 2 of 2)
KEGG pathway mora01120
Organism: Moraxella sp. FZFQ2102 (Prokaryotes > Bacteria > other Gammaproteobacteria > Moraxella)
Derived from the reference map by orthology, which does not show that the pathway is active here.

Further reactions
- Succinate <=> Succinyl-CoA. Succinyl-CoA + Acetate <=> Acetyl-CoA + Succinate (R10343, EC 2.8.3.18). Catalysed by succinyl-CoA:acetate CoA-transferase: NGM44_09045.
- Fumarate + Acetoacetate <=> 4-Fumarylacetoacetate. Acetoacetate + Fumarate <=> 4-Fumarylacetoacetate + H2O (R01364, EC 3.7.1.2). Catalysed by fumarylacetoacetate (FAA) hydrolase: NGM44_10655.
- (S)-Malate <=> Glyoxylate. (S)-Malate + CoA <=> Acetyl-CoA + H2O + Glyoxylate (R00472, EC 2.3.3.9). Catalysed by malate synthase: NGM44_07300.
- Pyruvate <=> Acetyl-CoA. Pyruvate + CoA + NAD+ <=> Acetyl-CoA + CO2 + NADH + H+ (R00209, EC 1.2.1.104). Catalysed by pyruvate dehydrogenase E1 component: aceE (NGM44_10190); dihydrolipoyl dehydrogenase: lpdA (NGM44_06330); pyruvate dehydrogenase E2 component (dihydrolipoyllysine-residue acetyltransferase): NGM44_10195.
- Succinate semialdehyde <=> Succinate. Succinate semialdehyde + NAD+ + H2O <=> Succinate + NADH + H+ (R00713, EC 1.2.1.16). Catalysed by succinate-semialdehyde dehydrogenase / glutarate-semialdehyde dehydrogenase: NGM44_04130.
- Succinate semialdehyde <=> Succinate. Succinate semialdehyde + NADP+ + H2O <=> Succinate + NADPH + H+ (R00714, EC 1.2.1.16, 1.2.1.79). Catalysed by succinate-semialdehyde dehydrogenase / glutarate-semialdehyde dehydrogenase: NGM44_04130.
- Oxaloacetate <=> Phosphoenolpyruvate. GTP + Oxaloacetate <=> GDP + Phosphoenolpyruvate + CO2 (R00431, EC 4.1.1.32). Catalysed by phosphoenolpyruvate carboxykinase (GTP): NGM44_10080.
- Oxaloacetate <=> Phosphoenolpyruvate. ITP + Oxaloacetate <=> IDP + Phosphoenolpyruvate + CO2 (R00726, EC 4.1.1.32). Catalysed by phosphoenolpyruvate carboxykinase (GTP): NGM44_10080.
- L-Glutamate <=> L-Glutamine. 2 L-Glutamate + NADP+ <=> L-Glutamine + 2-Oxoglutarate + NADPH + H+ (R00114, EC 1.4.1.13). Catalysed by glutamate synthase (NADPH) large chain: gltB; glutamate synthase (NADPH) small chain: NGM44_09570.
- 2-Oxoglutarate <=> Succinyl-CoA. 2-Oxoglutarate + CoA + NAD+ <=> Succinyl-CoA + CO2 + NADH + H+ (R08549, EC 1.2.1.105). Catalysed by 2-oxoglutarate dehydrogenase E1 component: NGM44_06320; dihydrolipoyl dehydrogenase: lpdA; 2-oxoglutarate dehydrogenase E2 component (dihydrolipoamide succinyltransferase): odhB (NGM44_06325).
- L-Glutamate <=> L-Glutamyl-tRNA(Glu). tRNA(Glu) + L-Glutamate + ATP <=> L-Glutamyl-tRNA(Glu) + Diphosphate + AMP (R05578, EC 6.1.1.17). Catalysed by glutamyl-tRNA synthetase: gltX (NGM44_03335).
- L-Glutamyl-tRNA(Glu) <=> (S)-4-Amino-5-oxopentanoate. L-Glutamyl-tRNA(Glu) + NADPH + H+ <=> (S)-4-Amino-5-oxopentanoate + tRNA(Glu) + NADP+ (R04109, EC 1.2.1.70). Catalysed by glutamyl-tRNA reductase: hemA (NGM44_06640).
- (S)-4-Amino-5-oxopentanoate <=> 5-Aminolevulinate. 5-Aminolevulinate <=> (S)-4-Amino-5-oxopentanoate (R02272, EC 5.4.3.8). Catalysed by glutamate-1-semialdehyde 2,1-aminomutase: hemL (NGM44_06750).
- 5-Aminolevulinate <=> Porphobilinogen. 2 5-Aminolevulinate <=> Porphobilinogen + 2 H2O (R00036, EC 4.2.1.24). Catalysed by porphobilinogen synthase: hemB (NGM44_02335).
- Porphobilinogen <=> Hydroxymethylbilane. 4 Porphobilinogen + H2O <=> Hydroxymethylbilane + 4 Ammonia (R00084, EC 2.5.1.61). Catalysed by hydroxymethylbilane synthase: hemC (NGM44_06175).
- Hydroxymethylbilane <=> Uroporphyrinogen III. Hydroxymethylbilane <=> Uroporphyrinogen III + H2O (R03165, EC 4.2.1.75). Catalysed by uroporphyrinogen-III synthase: NGM44_06170.
- Uroporphyrinogen III <=> Precorrin 2. 2 S-Adenosyl-L-methionine + Uroporphyrinogen III <=> 2 S-Adenosyl-L-homocysteine + Precorrin 2 (R03194, EC 2.1.1.107). Catalysed by uroporphyrin-III C-methyltransferase / precorrin-2 dehydrogenase / sirohydrochlorin ferrochelatase: cysG (NGM44_01230).
- Precorrin 2 <=> Sirohydrochlorin. Precorrin 2 + NAD+ <=> Sirohydrochlorin + NADH + H+ (R03947, EC 1.3.1.76). Catalysed by uroporphyrin-III C-methyltransferase / precorrin-2 dehydrogenase / sirohydrochlorin ferrochelatase: cysG.
- Isocitrate <=> Glyoxylate. Isocitrate <=> Succinate + Glyoxylate (R00479, EC 4.1.3.1). Catalysed by isocitrate/methylisocitrate lyase: NGM44_07295.
- 3-Phospho-D-glycerate <=> 3-Phosphonooxypyruvate. 3-Phospho-D-glycerate + NAD+ <=> 3-Phosphonooxypyruvate + NADH + H+ (R01513, EC 1.1.1.95). Catalysed by D-3-phosphoglycerate dehydrogenase / 2-oxoglutarate reductase: serA (NGM44_03695).
- D-Ribose 5-phosphate <=> 5-Phospho-alpha-D-ribose 1-diphosphate. ATP + D-Ribose 5-phosphate <=> AMP + 5-Phospho-alpha-D-ribose 1-diphosphate (R01049, EC 2.7.6.1). Catalysed by ribose-phosphate pyrophosphokinase: NGM44_03430.
- L-Serine <=> O-Acetyl-L-serine. L-Serine + Acetyl-CoA <=> O-Acetyl-L-serine + CoA (R00586, EC 2.3.1.30). Catalysed by serine O-acetyltransferase: cysE (NGM44_09640).
- Hydrogen sulfide + O-Acetyl-L-serine <=> Acetate + L-Cysteine. O-Acetyl-L-serine + Hydrogen sulfide <=> L-Cysteine + Acetate (R00897, EC 2.5.1.47). Catalysed by cysteine synthase: cysK (NGM44_05115).
- L-Serine <=> 5,10-Methylenetetrahydromethanopterin. L-Serine + 5,6,7,8-Tetrahydromethanopterin <=> 5,10-Methylenetetrahydromethanopterin + Glycine + H2O (R09099, EC 2.1.2.1). Catalysed by glycine hydroxymethyltransferase: NGM44_07285.
- 2-Phospho-D-glycerate <=> 3-Phospho-D-glycerate (R01518, EC 5.4.2.12). Catalysed by 2,3-bisphosphoglycerate-independent phosphoglycerate mutase: gpmI (NGM44_09985).
- alpha-D-Glucose 6-phosphate <=> beta-D-Fructose 6-phosphate (R02740, EC 5.3.1.9). Catalysed by glucose-6-phosphate isomerase: pgi.
- 4-Maleylacetoacetate <=> 4-Fumarylacetoacetate (R03181, EC 5.2.1.2). Catalysed by maleylacetoacetate isomerase: maiA (NGM44_00220).
- 2,5-Dihydroxybenzoate <=> Maleylpyruvate. 2,5-Dihydroxybenzoate + Oxygen <=> Maleylpyruvate (R02656, EC 1.13.11.4). Catalysed by gentisate 1,2-dioxygenase: NGM44_08325.
- Maleylpyruvate <=> 3-Fumarylpyruvate (R03868, EC 5.2.1.4). Catalysed by maleylpyruvate isomerase: maiA (NGM44_08330).
- 3-Fumarylpyruvate <=> Fumarate + Pyruvate. 3-Fumarylpyruvate + H2O <=> Fumarate + Pyruvate (R01085, EC 3.7.1.20). Catalysed by fumarylpyruvate hydrolase: NGM44_08335.
- L-Aspartate 4-semialdehyde <=> (2S,4S)-4-Hydroxy-2,3,4,5-tetrahydrodipicolinate. L-Aspartate 4-semialdehyde + Pyruvate <=> (2S,4S)-4-Hydroxy-2,3,4,5-tetrahydrodipicolinate + H2O (R10147, EC 4.3.3.7). Catalysed by 4-hydroxy-tetrahydrodipicolinate synthase: dapA (NGM44_05795).
- L-2,4-Diaminobutanoate <=> 1,3-Diaminopropane. L-2,4-Diaminobutanoate <=> 1,3-Diaminopropane + CO2 (R07650, EC 4.1.1.86). Catalysed by L-2,4-diaminobutyrate decarboxylase: NGM44_02455.
- 3-Hydroxypimeloyl-CoA <=> 3-Oxopimeloyl-CoA. 3-Hydroxypimeloyl-CoA + NAD+ <=> 3-Oxopimeloyl-CoA + NADH + H+ (R05305, EC 1.1.1.35). Catalysed by 3-hydroxyacyl-CoA dehydrogenase / enoyl-CoA hydratase / 3-hydroxybutyryl-CoA epimerase / enoyl-CoA isomerase: fadB.
- 3-Oxopimeloyl-CoA <=> Glutaryl-CoA. 3-Oxopimeloyl-CoA + CoA <=> Glutaryl-CoA + Acetyl-CoA (R05586, EC 2.3.1.16). Catalysed by acetyl-CoA acyltransferase: fadA.
- Urea <=> HCO3- + Ammonia. Urea + 2 H2O <=> HCO3- + 2 Ammonia (R13420, EC 3.5.1.5). Catalysed by urease subunit alpha: ureC (NGM44_02905); urease subunit beta: ureB (NGM44_02900); urease subunit gamma: ureA (NGM44_02895).
- Ammonia <=> L-Glutamine. ATP + L-Glutamate + Ammonia <=> ADP + Orthophosphate + L-Glutamine (R00253, EC 6.3.1.2). Catalysed by glutamine synthetase: glnA (NGM44_00530).
- O-Succinyl-L-homoserine + Hydrogen sulfide <=> L-Homocysteine + Succinate (R01288, EC 2.5.1.-). Catalysed by O-succinylhomoserine sulfhydrylase: NGM44_01425.
- D-Glucose 1-phosphate <=> UDP-glucose. UTP + D-Glucose 1-phosphate <=> Diphosphate + UDP-glucose (R00289, EC 2.7.7.9). Catalysed by UTP--glucose-1-phosphate uridylyltransferase: NGM44_05735.
- UDP-glucose <=> UDP-glucuronate. UDP-glucose + H2O + 2 NAD+ <=> UDP-glucuronate + 2 NADH + 2 H+ (R00286, EC 1.1.1.22). Catalysed by UDPglucose 6-dehydrogenase: NGM44_05745.
- O-Phospho-L-serine <=> L-Serine. O-Phospho-L-serine + H2O <=> L-Serine + Orthophosphate (R00582, EC 3.1.3.3). Catalysed by phosphoserine phosphatase: serB (NGM44_02815).
- (R)-Lactate <=> Pyruvate. (R)-Lactate + NAD+ <=> Pyruvate + NADH + H+ (R00704, EC 1.1.1.28). Catalysed by D-lactate dehydrogenase (quinone): dld (NGM44_04090).
- Ethanol <=> Acetaldehyde. Ethanol + NADP+ <=> Acetaldehyde + NADPH + H+ (R00746, EC 1.1.1.2). Catalysed by alcohol/geraniol dehydrogenase (NADP+): NGM44_05415.
- Ethanol <=> Acetaldehyde. Ethanol + NAD+ <=> Acetaldehyde + NADH + H+ (R00754, EC 1.1.1.1). Catalysed by alcohol dehydrogenase: NGM44_00265.
- D-Fructose 1-phosphate <=> Glycerone phosphate. D-Fructose 1-phosphate <=> Glycerone phosphate + D-Glyceraldehyde (R02568, EC 4.1.2.13). Catalysed by fructose-bisphosphate aldolase, class II: fba.
- Pyridoxamine <=> Pyridoxal. Pyridoxamine + H2O + Oxygen <=> Pyridoxal + Ammonia + Hydrogen peroxide (R01710, EC 1.4.3.5). Catalysed by pyridoxamine 5'-phosphate oxidase: pdxH (NGM44_09700).
- Pyridoxine <=> Pyridoxal. Pyridoxine + Oxygen <=> Pyridoxal + Hydrogen peroxide (R01711, EC 1.4.3.5). Catalysed by pyridoxamine 5'-phosphate oxidase: pdxH.
- L-Homoserine <=> O-Phospho-L-homoserine. ATP + L-Homoserine <=> ADP + O-Phospho-L-homoserine (R01771, EC 2.7.1.39). Catalysed by homoserine kinase type II: NGM44_03370.
- O-Phospho-L-homoserine <=> L-Threonine. O-Phospho-L-homoserine + H2O <=> L-Threonine + Orthophosphate (R01466, EC 4.2.3.1). Catalysed by threonine synthase: thrC (NGM44_05525).
- L-Threonine <=> Glycine. L-Threonine <=> Glycine + Acetaldehyde (R00751, EC 4.1.2.48). Catalysed by threonine aldolase: NGM44_08390.
- L-Homoserine <=> L-Aspartate 4-semialdehyde. L-Homoserine + NAD+ <=> L-Aspartate 4-semialdehyde + NADH + H+ (R01773, EC 1.1.1.3). Catalysed by homoserine dehydrogenase: NGM44_08570.
- L-Homoserine <=> L-Aspartate 4-semialdehyde. L-Homoserine + NADP+ <=> L-Aspartate 4-semialdehyde + NADPH + H+ (R01775, EC 1.1.1.3). Catalysed by homoserine dehydrogenase: NGM44_08570.
- L-Homoserine <=> O-Succinyl-L-homoserine. Succinyl-CoA + L-Homoserine <=> CoA + O-Succinyl-L-homoserine (R01777, EC 2.3.1.46). Catalysed by homoserine O-acetyltransferase/O-succinyltransferase: NGM44_07360.
- N-Succinyl-LL-2,6-diaminoheptanedioate <=> LL-2,6-Diaminoheptanedioate. N-Succinyl-LL-2,6-diaminoheptanedioate + H2O <=> Succinate + LL-2,6-Diaminoheptanedioate (R02734, EC 3.5.1.18). Catalysed by succinyl-diaminopimelate desuccinylase: dapE (NGM44_07500), NGM44_08800, NGM44_08805.
- LL-2,6-Diaminoheptanedioate <=> meso-2,6-Diaminoheptanedioate (R02735, EC 5.1.1.7). Catalysed by diaminopimelate epimerase: dapF (NGM44_03075).
- meso-2,6-Diaminoheptanedioate <=> L-Lysine. meso-2,6-Diaminoheptanedioate <=> L-Lysine + CO2 (R00451, EC 4.1.1.20). Catalysed by diaminopimelate decarboxylase: lysA (NGM44_08230).
- D-Fructose <=> D-Fructose 1-phosphate. Protein N(pi)-phospho-L-histidine + D-Fructose <=> Protein histidine + D-Fructose 1-phosphate (R03232, EC 2.7.1.202). Catalysed by fructose PTS system EIIBC or EIIC component: NGM44_00180.
- 2-Carboxy-2,5-dihydro-5-oxofuran-2-acetate <=> 2-Oxo-2,3-dihydrofuran-5-acetate. 2-Carboxy-2,5-dihydro-5-oxofuran-2-acetate <=> 2-Oxo-2,3-dihydrofuran-5-acetate + CO2 (R03470, EC 4.1.1.44). Catalysed by 4-carboxymuconolactone decarboxylase: NGM44_06100.
- Geraniol <=> Geranial. Geraniol + NADP+ <=> Geranial + NADPH + H+ (R03581, EC 1.1.1.183). Catalysed by alcohol/geraniol dehydrogenase (NADP+): NGM44_05415.
- 3-Hydroxy-3-(4-methylpent-3-en-1-yl)glutaryl-CoA <=> 7-Methyl-3-oxo-6-octenoyl-CoA. 3-Hydroxy-3-(4-methylpent-3-en-1-yl)glutaryl-CoA <=> 7-Methyl-3-oxo-6-octenoyl-CoA + Acetate (R08090, EC 4.1.3.4). Catalysed by hydroxymethylglutaryl-CoA lyase: NGM44_05375.
- 7-Methyl-3-oxo-6-octenoyl-CoA <=> 5-Methylhex-4-enoyl-CoA + Acetyl-CoA. 7-Methyl-3-oxo-6-octenoyl-CoA + CoA <=> 5-Methylhex-4-enoyl-CoA + Acetyl-CoA (R08091, EC 2.3.1.16). Catalysed by acetyl-CoA acyltransferase: fadA.
- (2E)-5-Methylhexa-2,4-dienoyl-CoA <=> 3-Hydroxy-5-methylhex-4-enoyl-CoA. (2E)-5-Methylhexa-2,4-dienoyl-CoA + H2O <=> 3-Hydroxy-5-methylhex-4-enoyl-CoA (R08093, EC 4.2.1.17). Catalysed by 3-hydroxyacyl-CoA dehydrogenase / enoyl-CoA hydratase / 3-hydroxybutyryl-CoA epimerase / enoyl-CoA isomerase: fadB.
- 3-Hydroxy-5-methylhex-4-enoyl-CoA <=> 5-Methyl-3-oxo-4-hexenoyl-CoA. 3-Hydroxy-5-methylhex-4-enoyl-CoA + NAD+ <=> 5-Methyl-3-oxo-4-hexenoyl-CoA + NADH + H+ (R08094, EC 1.1.1.35). Catalysed by 3-hydroxyacyl-CoA dehydrogenase / enoyl-CoA hydratase / 3-hydroxybutyryl-CoA epimerase / enoyl-CoA isomerase: fadB.
- 5-Methyl-3-oxo-4-hexenoyl-CoA <=> 3-Methylcrotonyl-CoA. 5-Methyl-3-oxo-4-hexenoyl-CoA + CoA <=> 3-Methylcrotonyl-CoA + Acetyl-CoA (R08095, EC 2.3.1.16). Catalysed by acetyl-CoA acyltransferase: fadA.
- 4-Hydroxyphenylglyoxylate <=> 4-Hydroxybenzaldehyde. 4-Hydroxyphenylglyoxylate <=> 4-Hydroxybenzaldehyde + CO2 (R02672, EC 4.1.1.7). Catalysed by benzoylformate decarboxylase: mdlC (NGM44_09895).
- O-Phospho-L-serine <=> 3-Phosphonooxypyruvate. O-Phospho-L-serine + 2-Oxoglutarate <=> 3-Phosphonooxypyruvate + L-Glutamate (R04173, EC 2.6.1.52). Catalysed by phosphoserine aminotransferase: serC (NGM44_00160).
- 2,3,4,5-Tetrahydrodipicolinate <=> (2S,4S)-4-Hydroxy-2,3,4,5-tetrahydrodipicolinate. 2,3,4,5-Tetrahydrodipicolinate + NAD+ + H2O <=> (2S,4S)-4-Hydroxy-2,3,4,5-tetrahydrodipicolinate + NADH + H+ (R04198, EC 1.17.1.8). Catalysed by 4-hydroxy-tetrahydrodipicolinate reductase: dapB (NGM44_05120).
- 2,3,4,5-Tetrahydrodipicolinate <=> (2S,4S)-4-Hydroxy-2,3,4,5-tetrahydrodipicolinate. 2,3,4,5-Tetrahydrodipicolinate + NADP+ + H2O <=> (2S,4S)-4-Hydroxy-2,3,4,5-tetrahydrodipicolinate + NADPH + H+ (R04199, EC 1.17.1.8). Catalysed by 4-hydroxy-tetrahydrodipicolinate reductase: dapB.
- 2,3,4,5-Tetrahydrodipicolinate <=> N-Succinyl-2-L-amino-6-oxoheptanedioate. Succinyl-CoA + 2,3,4,5-Tetrahydrodipicolinate + H2O <=> CoA + N-Succinyl-2-L-amino-6-oxoheptanedioate (R04365, EC 2.3.1.117). Catalysed by 2,3,4,5-tetrahydropyridine-2,6-dicarboxylate N-succinyltransferase: dapD (NGM44_07570).
- N-Succinyl-LL-2,6-diaminoheptanedioate <=> N-Succinyl-2-L-amino-6-oxoheptanedioate. N-Succinyl-LL-2,6-diaminoheptanedioate + 2-Oxoglutarate <=> N-Succinyl-2-L-amino-6-oxoheptanedioate + L-Glutamate (R04475, EC 2.6.1.17). Catalysed by acetylornithine/N-succinyldiaminopimelate aminotransferase: NGM44_10820.
- trans-3-Chloro-2-propene-1-ol <=> trans-3-Chloroallyl aldehyde. trans-3-Chloro-2-propene-1-ol + NAD+ <=> trans-3-Chloroallyl aldehyde + NADH + H+ (R05233, EC 1.1.1.1). Catalysed by alcohol dehydrogenase: NGM44_00265.
- cis-3-Chloro-2-propene-1-ol <=> cis-3-Chloroallyl aldehyde. cis-3-Chloro-2-propene-1-ol + NAD+ <=> cis-3-Chloroallyl aldehyde + NADH + H+ (R05234, EC 1.1.1.1). Catalysed by alcohol dehydrogenase: NGM44_00265.
- Benzoylacetyl-CoA <=> Benzoyl-CoA. Benzoylacetyl-CoA + CoA <=> Benzoyl-CoA + Acetyl-CoA (R05506, EC 2.3.1.16). Catalysed by acetyl-CoA acyltransferase: fadA.
- 3-(3-Hydroxyphenyl)propanoic acid <=> 3-(2,3-Dihydroxyphenyl)propanoate. 3-(3-Hydroxyphenyl)propanoic acid + Oxygen + NADH + H+ <=> 3-(2,3-Dihydroxyphenyl)propanoate + H2O + NAD+ (R06786, EC 1.14.13.127). Catalysed by 3-(3-hydroxy-phenyl)propionate hydroxylase: NGM44_10475.
- 1-Hydroxymethylnaphthalene <=> 1-Naphthaldehyde. 1-Hydroxymethylnaphthalene + NAD+ <=> 1-Naphthaldehyde + NADH + H+ (R06917, EC 1.1.1.1). Catalysed by alcohol dehydrogenase: NGM44_00265.
- (2-Naphthyl)methanol <=> 2-Naphthaldehyde. (2-Naphthyl)methanol + NAD+ <=> 2-Naphthaldehyde + NADH + H+ (R06927, EC 1.1.1.1). Catalysed by alcohol dehydrogenase: NGM44_00265.
- alpha-Oxo-benzeneacetic acid <=> Benzaldehyde. alpha-Oxo-benzeneacetic acid <=> Benzaldehyde + CO2 (R01764, EC 4.1.1.7). Catalysed by benzoylformate decarboxylase: mdlC.
- Trinitrotoluene <=> 4-Hydroxylamino-2,6-dinitrotoluene. Trinitrotoluene + 2 NADPH + 2 H+ <=> 4-Hydroxylamino-2,6-dinitrotoluene + 2 NADP+ + H2O (R08014, EC 1.-.-.-). Catalysed by nitroreductase / dihydropteridine reductase: nfsB (NGM44_00875).
- Trinitrotoluene <=> 4-Hydroxylamino-2,6-dinitrotoluene. Trinitrotoluene + 2 NADH + 2 H+ <=> 4-Hydroxylamino-2,6-dinitrotoluene + 2 NAD+ + H2O (R08017, EC 1.-.-.-). Catalysed by nitroreductase / dihydropteridine reductase: nfsB.
- Trinitrotoluene <=> 2-Hydroxylamino-4,6-dinitrotoluene. Trinitrotoluene + 2 NADH + 2 H+ <=> 2-Hydroxylamino-4,6-dinitrotoluene + 2 NAD+ + H2O (R08042, EC 1.-.-.-). Catalysed by nitroreductase / dihydropteridine reductase: nfsB.
- Nerol <=> cis-Citral. Nerol + NADP+ <=> cis-Citral + NADPH + H+ (R08083, EC 1.1.1.183). Catalysed by alcohol/geraniol dehydrogenase (NADP+): NGM44_05415.
- 3,24-Dioxocholest-4-en-26-oyl-CoA <=> 3-Oxochol-4-en-24-oyl-CoA. 3,24-Dioxocholest-4-en-26-oyl-CoA + CoA <=> 3-Oxochol-4-en-24-oyl-CoA + Propanoyl-CoA (R13467, EC 2.3.1.16). Catalysed by acetyl-CoA acyltransferase: fadA.
- 3,22-Dioxochol-4-en-24-oyl-CoA <=> 3-Oxopregnene-20-carboxyl-CoA. 3,22-Dioxochol-4-en-24-oyl-CoA + CoA <=> 3-Oxopregnene-20-carboxyl-CoA + Acetyl-CoA (R13471, EC 2.3.1.16). Catalysed by acetyl-CoA acyltransferase: fadA.
- 3-[(3aS,4S,5R,7aS)-5-Hydroxy-7a-methyl-1-oxooctahydro-1H-inden-4-yl]-3-oxopropanoyl-CoA <=> (3aS,4S,5R,7aS)-5-Hydroxy-7a-methyl-1-oxooctahydro-1H-indene-4-carboxyl-CoA + Acetyl-CoA. 3-[(3aS,4S,5R,7aS)-5-Hydroxy-7a-methyl-1-oxooctahydro-1H-inden-4-yl]-3-oxopropanoyl-CoA + CoA <=> (3aS,4S,5R,7aS)-5-Hydroxy-7a-methyl-1-oxooctahydro-1H-indene-4-carboxyl-CoA + Acetyl-CoA (R13479, EC 2.3.1.16). Catalysed by acetyl-CoA acyltransferase: fadA.
- 9-Carboxy-6-methyl-3,7-dioxononanoyl-CoA <=> 7-Carboxy-4-methyl-5-oxoheptanoyl-CoA. 9-Carboxy-6-methyl-3,7-dioxononanoyl-CoA + CoA <=> 7-Carboxy-4-methyl-5-oxoheptanoyl-CoA + Acetyl-CoA (R13483, EC 2.3.1.16). Catalysed by acetyl-CoA acyltransferase: fadA.

Other genes on the map
- fdx (NGM44_02050): (GenBank) ISC system 2Fe-2S type ferredoxin [K04755]

Modules complete in this genome
- Pentose phosphate pathway, non-oxidative phase, fructose-6P => ribose-5P (M00007)
- CAM (Crassulacean acid metabolism), dark (M00168)
- Methylcitrate cycle (M00982)
